O-glycan degradation in Escherichia coli BW2952
Subsystem of AGORA2 Escherichia coli BW2952, a genome-scale metabolic model of Escherichia coli BW2952, version 2.01. It holds 5 reactions and 2 genes.

reaction | equation | compartment | EC | gene rule | PMID
GD1BS: GD1b synthase | CMP-N-acetyl-beta-neuraminate(2-) + ganglioside GM1 <-> CMP + GD1b + H+ | cytosol | - | BWG_RS01710 | -
GD2S: GD2 synthase | N-Acetyl-D-galactosaminyl-1,4-beta-N-acetylneuraminyl-2,3-alpha-D- galactosyl-1,4-beta-D-glucosylceramide + CMP-N-acetyl-beta-neuraminate(2-) <-> CMP + GD2 + H+ | cytosol | - | BWG_RS01710 | -
GQ1S: GQ1 synthase | CMP-N-acetyl-beta-neuraminate(2-) + GT1a <-> CMP + GQ1 + H+ | cytosol | - | BWG_RS01710 | -
GT1BS: GT1b synthase | CMP-N-acetyl-beta-neuraminate(2-) + N-acetylneuraminosyl-D-galactosyl-N-acetyl-D-galactosaminyl-(N-acetylneuraminosyl)-D-galactosyl-D-glucosylceramide dianion <-> CMP + GT1b + H+ | cytosol | - | BWG_RS01710 | -
NEU23: Sialidase, Cytosol (Neu2) | GT1b + H2O -> N-acetylneuraminate + GD1b | cytosol | - | WP_000871504.1 | -